Pyrimidine synthesis in Erysipelotrichaceae nov ERR1203963
Subsystem of AGORA2 Erysipelotrichaceae nov ERR1203963, a genome-scale metabolic model of Erysipelotrichaceae nov ERR1203963, version 2.01. It holds 23 reactions and 23 genes.

- 2 ATP + L-glutamine + H2O + Bicarbonate => 2 ADP + Carbamoyl phosphate + L-glutamate + 2 H+ + phosphate in the cytosol. Carbamoyl-Phosphate Synthase (Glutamine-Hydrolysing) (EC 6.3.5.5), encoded by (ERR1203963.contigs.RAST.CDS.1859 or ERR1203963.contigs.RAST.CDS.1855) and ERR1203963.contigs.RAST.CDS.1858. Rhea 18636; KEGG R00575; MetaNetX MNXR96485.
- L-aspartate + Carbamoyl phosphate => N-Carbamoyl-L-aspartate + H+ + phosphate in the cytosol. aspartate carbamoyltransferase (EC 2.1.3.2), encoded by ERR1203963.contigs.RAST.CDS.297 or ERR1203963.contigs.RAST.CDS.296. Rhea 20016; KEGG R01397; MetaNetX MNXR96080.
- (S)-dihydroorotate + H2O <=> N-Carbamoyl-L-aspartate + H+ in the cytosol. Dihydroorotase (EC 3.5.2.3), encoded by ERR1203963.contigs.RAST.CDS.2759. Rhea 24299; KEGG R01993; MetaNetX MNXR97428.
- ATP + L-glutamine + H2O + UTP => ADP + CTP + L-glutamate + 2 H+ + phosphate in the cytosol. CTP Synthase (Glutamine) (EC 6.3.4.2), encoded by ERR1203963.contigs.RAST.CDS.1022. Rhea 26429; KEGG R00573; MetaNetX MNXR96945.
- (S)-dihydroorotate + Ubiquinone-8 => Orotate + Ubiquinol-8 in the cytosol. dihydoorotic acid dehydrogenase (quinone8) (EC 1.3.5.2), encoded by (ERR1203963.contigs.RAST.CDS.2758 or ERR1203963.contigs.RAST.CDS.1845) and ERR1203963.contigs.RAST.CDS.2757. MetaNetX MNXR68704.
- Orotate + 5-Phospho-alpha-D-ribose 1-diphosphate => Orotidine 5-phosphate + Diphosphate in the cytosol. Orotidine-5-phosphate pyrophosphate phosphoribosyltransferase (EC 2.4.2.10), encoded by ERR1203963.contigs.RAST.CDS.990. MetaNetX MNXR69599.
- H+ + Orotidine 5-phosphate => CO2 + UMP in the cytosol. Orotidine-5-Phosphate Decarboxylase (EC 4.1.1.23), encoded by ERR1203963.contigs.RAST.CDS.991. Rhea 11599; KEGG R00965; MetaNetX MNXR102190.
- (S)-dihydroorotate + Menaquinone 8 => Menaquinol 8 + Orotate in the cytosol. dihydroorotic acid (menaquinone-8) (EC 1.3.5.2), encoded by ERR1203963.contigs.RAST.CDS.2757 and (ERR1203963.contigs.RAST.CDS.1845 or ERR1203963.contigs.RAST.CDS.2758). MetaNetX MNXR26702.
- ATP + Uridine => ADP + H+ + UMP in the cytosol. Uridine Kinase (ATP:Uridine) (EC 2.7.1.213, 2.7.1.48), encoded by ERR1203963.contigs.RAST.CDS.960. KEGG R00964; MetaNetX MNXR105162.
- Cytidine + dCTP => CMP + dCDP + H+ in the cytosol. cytidine kinase (dCTP:Cytidine) (EC 2.7.1.48), encoded by ERR1203963.contigs.RAST.CDS.960. MetaNetX MNXR73903.
- Cytidine + dUTP => CMP + dUDP + H+ in the cytosol. cytidine kinase (dUTP:Cytidine) (EC 2.7.1.48), encoded by ERR1203963.contigs.RAST.CDS.960. MetaNetX MNXR73904.
- Cytidine + dATP => CMP + dADP + H+ in the cytosol. cytidine kinase (dATP:Cytidine) (EC 2.7.1.48), encoded by ERR1203963.contigs.RAST.CDS.960. MetaNetX MNXR59265.
- Cytidine + dGTP => CMP + dGDP + H+ in the cytosol. cytidine kinase (dGTP:Cytidine) (EC 2.7.1.48), encoded by ERR1203963.contigs.RAST.CDS.960. MetaNetX MNXR73843.
- Cytidine + dTTP => CMP + dTDP + H+ in the cytosol. cytidine kinase (dTTP:Cytidine) (EC 2.7.1.48), encoded by ERR1203963.contigs.RAST.CDS.960. MetaNetX MNXR73844.
- GTP + Uridine => GDP + H+ + UMP in the cytosol. uridine kinase (GTP:Uridine) (EC 2.7.1.48), encoded by ERR1203963.contigs.RAST.CDS.960. KEGG R00968; MetaNetX MNXR105163.
- ITP(3-) + Uridine => H+ + IDP(3-) + UMP in the cytosol. uridine kinase (ITP:Uridine) (EC 2.7.1.48), encoded by ERR1203963.contigs.RAST.CDS.960. KEGG R00970; MetaNetX MNXR105164.
- Uridine + UTP => H+ + UDP + UMP in the cytosol. uridine kinase (UTP:Uridine) (EC 2.7.1.48), encoded by ERR1203963.contigs.RAST.CDS.960. MetaNetX MNXR73712.
- dCTP + Uridine => dCDP + H+ + UMP in the cytosol. uridine kinase (dCTP:Uridine) (EC 2.7.1.48), encoded by ERR1203963.contigs.RAST.CDS.960. MetaNetX MNXR73895.
- dUTP + Uridine => dUDP + H+ + UMP in the cytosol. uridine kinase (dUTP:Uridine) (EC 2.7.1.48), encoded by ERR1203963.contigs.RAST.CDS.960. MetaNetX MNXR73896.
- dATP + Uridine => dADP + H+ + UMP in the cytosol. uridine kinase (dATP:Uridine) (EC 2.7.1.48), encoded by ERR1203963.contigs.RAST.CDS.960. MetaNetX MNXR59266.
- dGTP + Uridine => dGDP + H+ + UMP in the cytosol. uridine kinase (dGTP:Uridine) (EC 2.7.1.48), encoded by ERR1203963.contigs.RAST.CDS.960. MetaNetX MNXR73814.
- dTTP + Uridine => dTDP + H+ + UMP in the cytosol. uridine kinase (dTTP:Uridine) (EC 2.7.1.48), encoded by ERR1203963.contigs.RAST.CDS.960. MetaNetX MNXR73845.
- alpha-D-Ribose 5-phosphate + uracil <=> H2O + Pseudouridine 5-phosphate in the cytosol. yUMP synthetase (EC 4.2.1.70), encoded by (ERR1203963.contigs.RAST.CDS.2367 and ERR1203963.contigs.RAST.CDS.1186) or (ERR1203963.contigs.RAST.CDS.906 and (ERR1203963.contigs.RAST.CDS.1148 or ERR1203963.contigs.RAST.CDS.2692 or ERR1203963.contigs.RAST.CDS.374 or ERR1203963.contigs.RAST.CDS.809) and ERR1203963.contigs.RAST.CDS.974 and (ERR1203963.contigs.RAST.CDS.2748 or ERR1203963.contigs.RAST.CDS.2419) and unknown genes. MetaNetX MNXR70083.

Genes: ERR1203963.contigs.RAST.CDS.297, ERR1203963.contigs.RAST.CDS.296, ERR1203963.contigs.RAST.CDS.1859, ERR1203963.contigs.RAST.CDS.1855, ERR1203963.contigs.RAST.CDS.1858, ERR1203963.contigs.RAST.CDS.1022, ERR1203963.contigs.RAST.CDS.2758, ERR1203963.contigs.RAST.CDS.1845, ERR1203963.contigs.RAST.CDS.2757, ERR1203963.contigs.RAST.CDS.2759, ERR1203963.contigs.RAST.CDS.991, ERR1203963.contigs.RAST.CDS.990, ERR1203963.contigs.RAST.CDS.960, ERR1203963.contigs.RAST.CDS.2367, ERR1203963.contigs.RAST.CDS.1186, ERR1203963.contigs.RAST.CDS.906, ERR1203963.contigs.RAST.CDS.1148, ERR1203963.contigs.RAST.CDS.2692, ERR1203963.contigs.RAST.CDS.374, ERR1203963.contigs.RAST.CDS.809, ERR1203963.contigs.RAST.CDS.974, ERR1203963.contigs.RAST.CDS.2748, ERR1203963.contigs.RAST.CDS.2419